AGORA2 Escherichia coli KTE218: Pyruvate metabolism
Organism: Escherichia coli KTE218
33 reactions and 80 genes.

- H2O + S-(2-Hydroxyacyl)glutathione <-> 2-Hydroxy carboxylate + Reduced glutathione in the cytosol. S-(2-Hydroxyacyl)glutathione hydrolase, encoded by WP_001327408.1.
- Reduced glutathione + methylglyoxal -> (R)-S-lactoylglutathionate(1-) in the cytosol. Lactoylglutathione Lyase (EC 4.4.1.5), encoded by WP_001237802.1 or A17A_RS11465. Rhea 19072; KEGG R02530; MetaNetX MNXR100355.
- H2O + (R)-S-lactoylglutathionate(1-) -> Reduced glutathione + H+ + D-lactate in the cytosol. Hydroxyacylglutathione Hydrolase (EC 3.1.2.6), encoded by (WP_001052735.1 or A17A_RS18010) or WP_001327408.1. Rhea 25248; KEGG R01736; MetaNetX MNXR100353.
- 2 Ferricytochrome c + D-lactate -> 2 Ferrocytochrome C + 2 H+ + Pyruvate in the cytosol. D-Lactate dehydrogenase irreversible (EC 1.1.2.4, 1.1.2.5), encoded by A17A_RS12455 or WP_000097371.1 or A17A_RS08755. MetaNetX MNXR68632.
- 2-Oxobutanoate + H+ + Pyruvate -> (S)-2-Aceto-2-hydroxybutanoate + CO2 in the cytosol. 2-aceto-2-hydroxybutanoate synthase (EC 2.2.1.6), encoded by WP_000751634.1 or WP_000168476.1 or WP_001315617.1. MetaNetX MNXR76182.
- D-lactate + NAD+ <-> H+ + NADH + Pyruvate in the cytosol. D-Lactate Dehydrogenase (EC 1.1.1.28), encoded by (A17A_RS08755 or WP_000097371.1 or A17A_RS12455) or (A17A_RS12455 or WP_000097371.1 or A17A_RS08755). Rhea 16372; KEGG R00704; MetaNetX MNXR101037.
- CoA + Pyruvate -> Acetyl-CoA + Formate in the cytosol. pyruvate formate lyase (EC 2.3.1.54), encoded by (A17A_RS03800 or A17A_RS15210 or A17A_RS21850) or (A17A_RS14825 or A17A_RS21845 or A17A_RS15205). MetaNetX MNXR4175.
- Acetaldehyde + CoA + NAD+ <-> Acetyl-CoA + H+ + NADH in the cytosol. acetaldehyde dehydrogenase (acetylating) (EC 1.2.1.10), encoded by A17A_RS07330 or A17A_RS12985. MetaNetX MNXR353.
- Acetyl-CoA + Carboxybiotin-carboxyl-carrier protein -> Holocarboxylase (biotin covalent bound to Lys residue of apoC) + Malonyl-CoA in the cytosol. Acetyl-CoA:carbon-dioxide ligase (ADP-forming) (EC 6.4.1.2), encoded by A17A_RS07890 and A17A_RS18140. MetaNetX MNXR48676.
- Acetyl-CoA + CO2 + Reduced ferredoxin <-> CoA + Oxidized ferredoxin + H+ + Pyruvate in the cytosol. Pyruvate-flavodoxin oxidoreductase (EC 1.2.7.-) (EC 1.2.7.1), encoded by A17A_RS12470. MetaNetX MNXR84837.
- H2O + Pyruvate + Ubiquinone-8 -> Acetate + CO2 + Ubiquinol-8 in the cytosol. pyruvate oxidase (EC 1.2.2.2), encoded by A17A_RS14965. MetaNetX MNXR55841.
- Acetate + ATP <-> Acetyl phosphate + ADP in the cytosol. acetate kinase (EC 2.7.2.1), encoded by (WP_000095707.1 or A17A_RS03795 or A17A_RS07980) or (WP_001298325.1 or A17A_RS03795). MetaNetX MNXR390.
- Acetyl phosphate + H2O -> Acetate + H+ + phosphate in the cytosol. acylphosphatase (2) (EC 3.6.1.7), encoded by A17A_RS14535. MetaNetX MNXR461.
- Acetate + Diphosphate -> Acetyl phosphate + phosphate in the cytosol. Pyrophosphate:acetate phosphotransferase, encoded by WP_000240546.1 or WP_000855367.1 or WP_000037984.1 or A17A_RS17245 or A17A_RS00185 or A17A_RS19825 or A17A_RS16415 or WP_001620164.1 or WP_000661611.1. MetaNetX MNXR8294.
- Acetyl-CoA + phosphate <-> Acetyl phosphate + CoA in the cytosol. phosphotransacetylase (EC 2.3.1.8), encoded by WP_000086709.1 or A17A_RS07975 or WP_000584522.1. MetaNetX MNXR4502.
- H+ + O2 + phosphate + Pyruvate -> Acetyl phosphate + CO2 + Hydrogen peroxide in the cytosol. pyruvate oxidase (EC 1.2.3.3), encoded by WP_000815365.1. MetaNetX MNXR4372.
- Formate + H+ -> CO2 + Hydrogen in the cytosol. Formate-hydrogen lyase (EC 1.2.1.2, 1.12.1.2), no gene assigned. MetaNetX MNXR68996.
- D-lactate + Ubiquinone-8 -> Pyruvate + Ubiquinol-8 in the cytosol. D-lactate dehydrogenase (EC 1.1.2.4), encoded by A17A_RS12455 or WP_000097371.1 or A17A_RS08755. MetaNetX MNXR69308.
- (3S)-citramalyl-CoA(5-) <-> H2O + itaconyl-CoA(5-) in the cytosol. L-Citramalyl-CoA hydro-lyase, encoded by A17A_RS00870.
- Aminoacetaldehyde + H2O + NAD+ <-> Glycine + 2 H+ + NADH in the cytosol. aldehyde dehydrogenase (aminoacetaldehyde, nad[c]) (EC 1.2.1.3), encoded by WP_000183973.1 or WP_000115964.1 or WP_001075697.1 or WP_000153502.1. MetaNetX MNXR27865.
- (R)-Acetoin <-> (S)-Acetoin in the cytosol. (R)-Acetoin racemase, encoded by A17A_RS02545 or WP_000816280.1.
- CO2 + NADH + Succinyl-CoA -> 2-Oxoglutarate + CoA + NAD+ in the cytosol. 2-Oxogluterate synthase (EC 1.2.4.2, 1.8.1.4, 2.3.1.61), encoded by (WP_001304713.1 or A17A_RS21295 or A17A_RS15660) or A17A_RS21285 or (A17A_RS21290 or A17A_RS15655). MetaNetX MNXR595.
- D-Glyceraldehyde + H+ + NADH <-> Glycerol + NAD+ in the cytosol. alcohol dehydrogenase (glycerol) (EC 1.1.1.1), encoded by WP_001620277.1 or WP_000737369.1 or A17A_RS12095 or A17A_RS12985 or A17A_RS22225 or A17A_RS15840 or A17A_RS19735 or A17A_RS17235 or A17A_RS01475 or WP_001528388.1. MetaNetX MNXR68334.
- glycerone + Phosphoenolpyruvate -> Dihydroxyacetone phosphate + Pyruvate in the cytosol. Dihydroxyacetone phosphotransferase (EC 2.7.1.121), encoded by (A17A_RS19440 or A17A_RS13210) or (A17A_RS13210 or A17A_RS19440) or (A17A_RS13210 or A17A_RS19440) or A17A_RS13205 or (A17A_RS19440 or A17A_RS13210) or A17A_RS13200. MetaNetX MNXR1539.
- Dihydroxyacetone phosphate -> methylglyoxal + phosphate in the cytosol. Methylglyoxal Synthase (EC 4.2.3.3), encoded by A17A_RS14560 or WP_001295939.1. Rhea 17940; KEGG R01016; MetaNetX MNXR101551.
- H2O + (S)-lactaldehyde + NAD+ -> 2 H+ + L-lactate + NADH in the cytosol. Lactaldehyde Dehydrogenase (EC 1.2.1.22), encoded by A17A_RS01485 or A17A_RS12385. Rhea 14280; KEGG R01446; MetaNetX MNXR101018.
- L-lactate -> Acetaldehyde + Formate in the cytosol. S lactate acetaldehyde lyase formate forming, encoded by A17A_RS19180.
- 2 Ferricytochrome c + L-lactate -> 2 Ferrocytochrome C + 2 H+ + Pyruvate in the cytosol. L-Lactate dehydrogenase, irreversible, encoded by A17A_RS20540 or A17A_RS01395.
- L-lactate + Ubiquinone-8 -> Pyruvate + Ubiquinol-8 in the cytosol. L-Lactate dehydrogenase (ubiquinone) (EC 1.1.2.3), encoded by A17A_RS20540 or A17A_RS01395. MetaNetX MNXR55668.
- L-lactate + Menaquinone 8 -> Menaquinol 8 + Pyruvate in the cytosol. L-Lactate dehydrogenase (menaquinone) (EC 1.1.2.3), encoded by A17A_RS20540 or A17A_RS01395. MetaNetX MNXR69304.
- glycolaldehyde + H+ + NADH <-> 1,2-Ethanediol + NAD+ in the cytosol. Lactaldehyde reductase (glycolaldehyde), encoded by A17A_RS05905 or WP_001350150.1. MetaNetX MNXR14888.
- L-malate + NADP+ -> CO2 + NADPH + Pyruvate in the cytosol. Malic Enzyme (NADP) (EC 1.1.1.40), encoded by WP_000342651.1 or A17A_RS07290. Rhea 18256; KEGG R00216; MetaNetX MNXR101443.
- CO2 + H2O + Phosphoenolpyruvate -> H+ + Oxaloacetate + phosphate in the cytosol. phosphoenolpyruvate carboxylase (EC 4.1.1.31), encoded by WP_001005579.1 or A17A_RS21825.